Pyruvate metabolism - Vibrio parahaemolyticus O1:K33 CDC_K4557
KEGG pathway vpk00620
Organism: Vibrio parahaemolyticus O1:K33 CDC_K4557 (Prokaryotes > Bacteria > other Gammaproteobacteria > Vibrio)
The steps and any description are KEGG's general ones. This genome's genes are matched to them by orthology.
Class: Metabolism > Carbohydrate metabolism

[Pyruvate oxidation, pyruvate => acetyl-CoA (module M00307, complete in this genome)]
1. Pyruvate + Thiamin diphosphate => 2-(alpha-Hydroxyethyl)thiamine diphosphate. Pyruvate + Thiamin diphosphate <=> 2-(alpha-Hydroxyethyl)thiamine diphosphate + CO2 (R00014, EC 1.2.4.1). Catalysed by pyruvate dehydrogenase E1 component: aceE (M636_09360).
2. 2-(alpha-Hydroxyethyl)thiamine diphosphate + Enzyme N6-(lipoyl)lysine <=> [Dihydrolipoyllysine-residue acetyltransferase] S-acetyldihydrolipoyllysine + Thiamin diphosphate (R03270, EC 1.2.4.1). Catalysed by pyruvate dehydrogenase E1 component: aceE.
3. [Dihydrolipoyllysine-residue acetyltransferase] S-acetyldihydrolipoyllysine <=> Acetyl-CoA + Enzyme N6-(dihydrolipoyl)lysine. Acetyl-CoA + Enzyme N6-(dihydrolipoyl)lysine <=> CoA + [Dihydrolipoyllysine-residue acetyltransferase] S-acetyldihydrolipoyllysine (R02569, EC 2.3.1.12). Catalysed by pyruvate dehydrogenase E2 component (dihydrolipoyllysine-residue acetyltransferase): M636_09365.
* Alternative to steps 1-3: Pyruvate => Acetyl-CoA. Pyruvate + CoA + NAD+ <=> Acetyl-CoA + CO2 + NADH + H+ (R00209, EC 1.2.1.104). Catalysed by pyruvate dehydrogenase E1 component: aceE; dihydrolipoyl dehydrogenase: M636_09370; pyruvate dehydrogenase E2 component (dihydrolipoyllysine-residue acetyltransferase): M636_09365.
4. Enzyme N6-(dihydrolipoyl)lysine <=> Enzyme N6-(lipoyl)lysine. Enzyme N6-(dihydrolipoyl)lysine + NAD+ <=> Enzyme N6-(lipoyl)lysine + NADH + H+ (R07618, EC 1.8.1.4). Catalysed by dihydrolipoyl dehydrogenase: M636_09370.

[Phosphate acetyltransferase-acetate kinase pathway, acetyl-CoA => acetate (module M00579, complete in this genome)]
1. Acetyl-CoA <=> Acetyl phosphate. Acetyl-CoA + Orthophosphate <=> CoA + Acetyl phosphate (R00230, EC 2.3.1.8). Catalysed by phosphate acetyltransferase: M636_11415.
2. Acetyl phosphate <=> Acetate. ATP + Acetate <=> ADP + Acetyl phosphate (R00315, EC 2.7.2.1). Catalysed by acetate kinase: M636_02270, M636_11420.

[CAM (Crassulacean acid metabolism), dark (module M00168, complete in this genome)]
1. Phosphoenolpyruvate + CO2 => Oxaloacetate. Orthophosphate + Oxaloacetate <=> H2O + Phosphoenolpyruvate + CO2 (R00345, EC 4.1.1.31). Catalysed by phosphoenolpyruvate carboxylase: M636_23660.
2. Oxaloacetate <=> (S)-Malate. (S)-Malate + NAD+ <=> Oxaloacetate + NADH + H+ (R00342, EC 1.1.1.37). Catalysed by malate dehydrogenase: M636_20135.

[Further reactions]
* (S)-Malate <=> Pyruvate + CO2. (S)-Malate + NADP+ <=> Pyruvate + CO2 + NADPH + H+ (R00216, EC 1.1.1.40). Catalysed by malate dehydrogenase (oxaloacetate-decarboxylating)(NADP+): M636_23630.
* Pyruvate <=> Phosphoenolpyruvate. ATP + Pyruvate + H2O <=> AMP + Phosphoenolpyruvate + Orthophosphate (R00199, EC 2.7.9.2). Catalysed by pyruvate, water dikinase: M636_01145.
* Phosphoenolpyruvate => Pyruvate. ATP + Pyruvate <=> ADP + Phosphoenolpyruvate (R00200, EC 2.7.1.40). Catalysed by pyruvate kinase: M636_03565, M636_11640, M636_19985.
* Acetyl phosphate => Acetate. Acetyl phosphate + H2O <=> Acetate + Orthophosphate (R00317, EC 3.6.1.7). Catalysed by acylphosphatase: M636_13930.
* Acetyl-CoA + Formate <=> Pyruvate. Acetyl-CoA + Formate <=> CoA + Pyruvate (R00212, EC 2.3.1.54). Catalysed by formate C-acetyltransferase: M636_16710.
* Acetate <=> Acetyl adenylate. ATP + Acetate <=> Diphosphate + Acetyl adenylate (R00316, EC 6.2.1.1). Catalysed by acetyl-CoA synthetase: M636_23045.
* Acetyl adenylate <=> Acetyl-CoA. Acetyl adenylate + CoA <=> AMP + Acetyl-CoA (R00236, EC 6.2.1.1). Catalysed by acetyl-CoA synthetase: M636_23045.
* Acetyl-CoA => Acetoacetyl-CoA. 2 Acetyl-CoA <=> CoA + Acetoacetyl-CoA (R00238, EC 2.3.1.9). Catalysed by acetyl-CoA C-acetyltransferase: M636_02315, M636_05000, M636_05415.
* Acetyl-CoA => (S)-Malate. (S)-Malate + CoA <=> Acetyl-CoA + H2O + Glyoxylate (R00472, EC 2.3.3.9). Catalysed by malate synthase: M636_18900.
* (S)-Malate <=> Pyruvate. (S)-Malate + NAD+ <=> Pyruvate + CO2 + NADH + H+ (R00214, EC 1.1.1.38). Catalysed by malate dehydrogenase (oxaloacetate-decarboxylating): M636_15515.
* Acetyl-CoA => Malonyl-CoA. ATP + Acetyl-CoA + HCO3- <=> ADP + Orthophosphate + Malonyl-CoA (R00742, EC 6.4.1.2). Catalysed by acetyl-CoA carboxylase, biotin carboxylase subunit: M636_23030; acetyl-CoA carboxylase carboxyl transferase subunit alpha: M636_10415; acetyl-CoA carboxylase carboxyl transferase subunit beta: M636_03430, M636_10975; acetyl-CoA carboxylase biotin carboxyl carrier protein: M636_23035.
* Acetyl-CoA => alpha-Isopropylmalate. alpha-Isopropylmalate + CoA <=> Acetyl-CoA + 3-Methyl-2-oxobutanoic acid + H2O (R01213, EC 2.3.3.13). Catalysed by 2-isopropylmalate synthase: M636_20035.
* Pyruvate <=> (R)-Lactate. (R)-Lactate + Quinone <=> Pyruvate + Hydroquinone (R11591, EC 1.1.5.12). Catalysed by D-lactate dehydrogenase (quinone): M636_04420.
* (R)-Lactate <=> Pyruvate. (R)-Lactate + NAD+ <=> Pyruvate + NADH + H+ (R00704, EC 1.1.1.28). Catalysed by D-lactate dehydrogenase (quinone): M636_04420; D-lactate dehydrogenase: M636_00050.
* Oxaloacetate <=> Phosphoenolpyruvate. ATP + Oxaloacetate <=> ADP + Phosphoenolpyruvate + CO2 (R00341, EC 4.1.1.49). Catalysed by phosphoenolpyruvate carboxykinase (ATP): M636_21150.
* Phosphoenolpyruvate => Pyruvate. Nucleoside triphosphate + Pyruvate <=> NDP + Phosphoenolpyruvate (R02320, EC 2.7.1.40). Catalysed by pyruvate kinase: M636_03565, M636_11640, M636_19985.
* Oxaloacetate => Pyruvate. Oxaloacetate + 2 Sodium cation <=> Pyruvate + CO2 + 2 Sodium cation (R12212, EC 7.2.4.2). Catalysed by oxaloacetate decarboxylase (Na+ extruding) subunit alpha: M636_02825, M636_09235; oxaloacetate decarboxylase (Na+ extruding) subunit gamma: M636_02830, M636_09230; carboxybiotin decarboxylase: M636_02820, M636_09240.
* (S)-Malate <=> Fumarate. (S)-Malate <=> Fumarate + H2O (R01082, EC 4.2.1.2). Catalysed by fumarate hydratase, class I: M636_12455; fumarate hydratase, class II: M636_23070; fumarate hydratase E: M636_01750.
* Fumarate => Succinate. Quinone + Succinate <=> Hydroquinone + Fumarate (R02164, EC 1.3.5.1). Catalysed by succinate dehydrogenase flavoprotein subunit: M636_23225; succinate dehydrogenase iron-sulfur subunit: M636_23220; succinate dehydrogenase subunit C: M636_23215; succinate dehydrogenase subunit D: M636_23210.
* (S)-Lactate => Pyruvate. (S)-Lactate + 2 Ferricytochrome c <=> Pyruvate + 2 Ferrocytochrome c + 2 H+ (R00196, EC 1.1.2.3). Catalysed by L-lactate dehydrogenase (cytochrome): lldD (M636_06335).
* (S)-Lactate <=> Pyruvate. (S)-Lactate + NAD+ <=> Pyruvate + NADH + H+ (R00703, EC 1.1.1.27). Catalysed by L-lactate dehydrogenase: M636_00065.
* Acetaldehyde <=> Acetyl-CoA. Acetaldehyde + CoA + NAD+ <=> Acetyl-CoA + NADH + H+ (R00228, EC 1.2.1.10). Catalysed by acetaldehyde dehydrogenase / alcohol dehydrogenase: M636_11240.
* Acetaldehyde <=> Acetate. Acetaldehyde + NADP+ + H2O <=> Acetate + NADPH + H+ (R00711, EC 1.2.1.-). Catalysed by aldehyde dehydrogenase: M636_13560.
* Ethanol <=> Acetaldehyde. Ethanol + NAD+ <=> Acetaldehyde + NADH + H+ (R00754, EC 1.1.1.1). Catalysed by S-(hydroxymethyl)glutathione dehydrogenase / alcohol dehydrogenase: M636_07835; acetaldehyde dehydrogenase / alcohol dehydrogenase: M636_11240; alcohol dehydrogenase: M636_02050.
* (R)-S-Lactoylglutathione => (R)-Lactate. (R)-S-Lactoylglutathione + H2O <=> Glutathione + (R)-Lactate (R01736, EC 3.1.2.6). Catalysed by hydroxyacylglutathione hydrolase: M636_10450, M636_12260.
* (R)-S-Lactoylglutathione <=> Methylglyoxal. (R)-S-Lactoylglutathione <=> Glutathione + Methylglyoxal (R02530, EC 4.4.1.5). Catalysed by lactoylglutathione lyase: M636_03330, M636_11090, M636_11290, M636_00825.

[Compounds on the reference map, across all species]
Pyruvate; Acetyl-CoA; Acetate; Oxaloacetate; Succinate; Formate; Thiamin diphosphate; Phosphoenolpyruvate; Malonyl-CoA; Acetaldehyde; Fumarate; (S)-Malate; (S)-Lactate; Acetyl phosphate; (R)-Lactate; Acetoacetyl-CoA; (S)-Lactaldehyde; Ethanol; Methylglyoxal; (R)-Lactaldehyde; (R)-2-Hydroxybutane-1,2,4-tricarboxylate; (R)-2-Ethylmalate; alpha-Isopropylmalate; Acetylenedicarboxylate; (R)-S-Lactoylglutathione; 2-Hydroxyethylenedicarboxylate; 2-(alpha-Hydroxyethyl)thiamine diphosphate; Acetyl adenylate; 2-Propylmalate; Enzyme N6-(lipoyl)lysine; Enzyme N6-(dihydrolipoyl)lysine; [Dihydrolipoyllysine-residue acetyltransferase] S-acetyldihydrolipoyllysine

[Modules complete in this genome]
* Phosphate acetyltransferase-acetate kinase pathway, acetyl-CoA => acetate (M00579)
* CAM (Crassulacean acid metabolism), dark (M00168)
* Pyruvate oxidation, pyruvate => acetyl-CoA (M00307)

[Related pathways]
* Glycolysis / Gluconeogenesis; Citrate cycle (TCA cycle); Fatty acid biosynthesis; Alanine, aspartate and glutamate metabolism; Glycine, serine and threonine metabolism; Valine, leucine and isoleucine biosynthesis; Lysine biosynthesis; Glyoxylate and dicarboxylate metabolism; Propanoate metabolism; Butanoate metabolism; Nicotinate and nicotinamide metabolism
